AGORA2 Escherichia coli KTE223: Folate metabolism
Organism: Escherichia coli KTE223
29 reactions and 32 genes.

1. 4-amino-4-deoxychorismate synthase, EC 2.6.1.85
   chorismate + L-glutamine -> 4-amino-4-deoxychorismate + L-glutamate  (cytosol)
   Genes: 1181769.3.2465_22.peg or 1181769.3.4221_21.peg

2. 4-aminobenzoate synthase, EC 4.1.3.38
   4-amino-4-deoxychorismate -> 4-Aminobenzoate + proton + Pyruvate  (cytosol)
   Genes: 1181769.3.1723.peg

3. dihydropteroate synthase, EC 2.5.1.15
   2-Amino-4-hydroxy-6-hydroxymethyl-7,8-dihydropteridine + 4-Aminobenzoate -> Dihydropteroate + Water  (cytosol)
   Genes: (A17K_RS04285 or WP_000764731.1) or WP_000445243.1

4. dihydrofolate synthase, EC 6.3.2.12
   ATP + Dihydropteroate + L-glutamate -> ADP + 7,8-Dihydrofolate + proton + hydrogenphosphate  (cytosol)
   Genes: 1181769.3.3076_11_19.peg

5. dihydrofolate reductase, EC 1.5.1.3
   7,8-Dihydrofolate + Nicotinamide adenine dinucleotide phosphate <-> Folate + Nicotinamide adenine dinucleotide phosphate - reduced  (cytosol)
   Genes: A17K_RS12665 or (A17K_RS20480 or WP_000624375.1)

6. Dihydrofolate Reductase, EC 1.5.1.3
   7,8-Dihydrofolate + proton + Nicotinamide adenine dinucleotide phosphate - reduced <-> Nicotinamide adenine dinucleotide phosphate + 5,6,7,8-Tetrahydrofolate  (cytosol)
   Genes: 1181769.3.570_12.peg

7. 5-Formyltetrahydrofolate:L-glutamate N-formiminotransferase
   5-formyltetrahydrofolate(2-) + L-glutamate <-> proton + N-Formyl-L-glutamate + 5,6,7,8-Tetrahydrofolate  (cytosol)
   Genes: A17K_RS03780 or WP_000004425.1

8. TetrahydrofolateL-glutamate gamma-ligase (ADP-forming), EC 6.3.2.17
   ATP + L-glutamate + 5,6,7,8-Tetrahydrofolate -> ADP + proton + hydrogenphosphate + Tetrahydrofolyl-[Glu](2)  (cytosol)
   Genes: 1181769.3.3076_11_19.peg

9. Glutamate formiminotransferase (EC 2.1.2.5) @ Glutamate formyltransferase
   5-Formiminotetrahydrofolate + L-glutamate <-> N-Formimidoyl-L-glutamate + proton + 5,6,7,8-Tetrahydrofolate  (cytosol)
   Genes: WP_000004425.1 or A17K_RS03780

10. Glycine Cleavage System, EC 2.1.2.10
   Glycine + Nicotinamide adenine dinucleotide + 5,6,7,8-Tetrahydrofolate -> Carbon dioxide + 5,10-Methylenetetrahydrofolate + Nicotinamide adenine dinucleotide - reduced + Ammonium  (cytosol)
   Genes: A17K_RS08030 or WP_001028626.1

11. methylenetetrahydrofolate reductase NADPH2, EC 1.5.1.20
   5-Methyltetrahydrofolate + Nicotinamide adenine dinucleotide phosphate <-> 2 proton + 5,10-Methylenetetrahydrofolate + Nicotinamide adenine dinucleotide phosphate - reduced  (cytosol)
   Genes: WP_000007515.1 or A17K_RS00195

12. Methylenetetrahydrofolate Dehydrogenase (NADP), EC 1.5.1.5
   5,10-Methylenetetrahydrofolate + Nicotinamide adenine dinucleotide phosphate <-> 5,10-Methenyltetrahydrofolate + Nicotinamide adenine dinucleotide phosphate - reduced  (cytosol)
   Genes: A17K_RS18050 and A17K_RS18050

13. aminomethyltransferase
   5-formyltetrahydrofolate(2-) + proton <-> Water + 5,10-Methenyltetrahydrofolate  (cytosol)
   Genes: WP_001028626.1 or A17K_RS08030

14. Methenyltetrahydrofolate Cyclohydrolase, EC 3.5.4.9
   Water + 5,10-Methenyltetrahydrofolate <-> 10-Formyltetrahydrofolate + proton  (cytosol)
   Genes: A17K_RS18050 and A17K_RS18050

15. Folylpolyglutamate Synthetase (10Fthf), EC 6.3.2.17
   10-Formyltetrahydrofolate + ATP + 4 L-glutamate -> 10-formyltetrahydrofolate-[Glu](5) + ADP + 3 Water + proton + hydrogenphosphate  (cytosol)
   Genes: A17K_RS08785 and A17K_RS08785

16. formyltetrahydrofolate deformylase, EC 3.5.1.10
   10-Formyltetrahydrofolate + Water -> Formate + proton + 5,6,7,8-Tetrahydrofolate  (cytosol)
   Genes: A17K_RS14235 or WP_000555849.1

17. rxn03005
   N2-Formyl-N1-(5-phospho-D-ribosyl)glycinamide + 2 proton + 5,6,7,8-Tetrahydrofolate <-> N1-(5-Phospho-D-ribosyl)glycinamide + Water + 5,10-Methenyltetrahydrofolate  (cytosol)
   Genes: WP_001028626.1 or A17K_RS08030

18. dihydropteroate synthase, EC 2.5.1.15
   2-Amino-4-hydroxy-6-hydroxymethyl-7,8-dihydropteridine diphosphate + 4-Aminobenzoate -> Dihydropteroate + Diphosphate  (cytosol)
   Genes: 1181769.3.4041.peg

19. alkaline phosphatase (Dihydroneopterin), EC 3.1.3.1
   7,8-dihydroneopterin 3-triphosphate(4-) + 3 Water -> Dihydroneopterin + 2 proton + 3 hydrogenphosphate  (cytosol)
   Genes: WP_001304842.1 or A17K_RS18730

20. dihydroneopterin aldolase, EC 4.1.2.25
   Dihydroneopterin -> 2-Amino-4-hydroxy-6-hydroxymethyl-7,8-dihydropteridine + glycolaldehyde  (cytosol)
   Genes: 1181769.3.3929_7.peg

21. 2-amino-4-hydroxy-6-hydroxymethyldihydropteridine diphosphokinase, EC 2.7.6.3
   2-Amino-4-hydroxy-6-hydroxymethyl-7,8-dihydropteridine + ATP -> 2-Amino-4-hydroxy-6-hydroxymethyl-7,8-dihydropteridine diphosphate + AMP + proton  (cytosol)
   Genes: 1181769.3.675.peg

22. Meso-diaminopimelate D-dehydrogenase, EC 1.4.1.16
   meso-2,6-Diaminoheptanedioate + Water + Nicotinamide adenine dinucleotide phosphate <-> proton + L-2-Amino-6-oxopimelate + Nicotinamide adenine dinucleotide phosphate - reduced + Ammonium  (cytosol)
   Genes: 1181769.3.3566.peg

23. Dihydroneopterin triphosphate pyrophosphatase, EC 3.6.1.-
   7,8-dihydroneopterin 3-triphosphate(4-) + Water -> Dihydroneopterin monophosphate + proton + Diphosphate  (cytosol)

24. Dihydroneopterin monophosphate dephosphorylase, EC 3.6.1.-
   Dihydroneopterin monophosphate + Water -> Dihydroneopterin + hydrogenphosphate  (cytosol)

25. 5-Formethyltetrahydrofolate Cyclo-Ligase, EC 6.3.3.2
   5-formyltetrahydrofolate(2-) + ATP -> ADP + 5,10-Methenyltetrahydrofolate + hydrogenphosphate  (cytosol)
   Genes: A17K_RS06185 or WP_000192752.1

26. GTP 7, 8-8, 9-Dihydrolase, EC 3.5.4.16
   GTP + Water -> Formamidopyrimidine nucleoside triphosphate  (cytosol)
   Genes: A17K_RS09645 or (WP_001065677.1 or A17K_RS01735)

27. Formamidopyrimidine Nucleoside Triphosphate 7, 8-8, 9-Dihydrolase, EC 3.5.4.16
   Formamidopyrimidine nucleoside triphosphate + Water -> 2,5-Diaminopyrimidine nucleoside triphosphate + Formate + proton  (cytosol)
   Genes: A17K_RS09645 or (A17K_RS01735 or WP_001065677.1)

28. GTP 7, 8-8, 9-Dihydrolase, EC 3.5.4.16
   2,5-Diaminopyrimidine nucleoside triphosphate -> 2,5-Diamino-6-(5-triphosphoryl-3,4-trihydroxy-2-oxopentyl)- amino-4-oxopyrimidine  (cytosol)
   Genes: A17K_RS09645 or (A17K_RS01735 or WP_001065677.1)

29. 2-Amino-4-Hydroxy-6- (Erythro-1, 2, 3-Trihydroxypropyl) Dihydropteridine Triphosphate 7, 8-8, 9-Dihydrolase, EC 3.5.4.16
   7,8-dihydroneopterin 3-triphosphate(4-) + Water -> 2,5-Diamino-6-(5-triphosphoryl-3,4-trihydroxy-2-oxopentyl)- amino-4-oxopyrimidine  (cytosol)
   Genes: A17K_RS09645 or (A17K_RS01735 or WP_001065677.1)